Glycoprotein metabolism in Saccharomyces cerevisiae S288C
Subsystem of iFF708 (Sophlechim/Modelagem-in-silico-de-plataformas-microbianas-em-escala-gen-mica), a genome-scale metabolic model of Saccharomyces cerevisiae S288C. It holds 15 reactions and 15 genes.

reaction | equation | compartment | EC | gene rule | PMID
KTR6: Mannosyltransferase KTR6 | beta-D-mannosyldiacetylchitobiosyldiphosphodolichol_C37H66N2O22P2 + 2 GDP-mannose_C16H25N5O16P2 => 2 GDP_C10H15N5O11P2 + alpha-D-mannosyl-beta-D-mannosyl-diacetylchitobiosyldiphosphodolichol_C53H92N2O27P2 | cytosol | 2.4.1.131 | KTR6 [YPL053C] | -
KTR4: Probable mannosyltransferase KTR4 | beta-D-mannosyldiacetylchitobiosyldiphosphodolichol_C37H66N2O22P2 + 2 GDP-mannose_C16H25N5O16P2 => 2 GDP_C10H15N5O11P2 + alpha-D-mannosyl-beta-D-mannosyl-diacetylchitobiosyldiphosphodolichol_C53H92N2O27P2 | cytosol | 2.4.1.131 | KTR4 [YBR199W] | -
KTR3: Probable mannosyltransferase KTR3 | beta-D-mannosyldiacetylchitobiosyldiphosphodolichol_C37H66N2O22P2 + 2 GDP-mannose_C16H25N5O16P2 => 2 GDP_C10H15N5O11P2 + alpha-D-mannosyl-beta-D-mannosyl-diacetylchitobiosyldiphosphodolichol_C53H92N2O27P2 | cytosol | 2.4.1.131 | KTR3 [YBR205W] | -
KTR2: Probable mannosyltransferase KTR2 | beta-D-mannosyldiacetylchitobiosyldiphosphodolichol_C37H66N2O22P2 + 2 GDP-mannose_C16H25N5O16P2 => 2 GDP_C10H15N5O11P2 + alpha-D-mannosyl-beta-D-mannosyl-diacetylchitobiosyldiphosphodolichol_C53H92N2O27P2 | cytosol | 2.4.1.131 | KTR2 [YKR061W] | -
KTR1: Alpha-1,2 mannosyltransferase KTR1 | beta-D-mannosyldiacetylchitobiosyldiphosphodolichol_C37H66N2O22P2 + 2 GDP-mannose_C16H25N5O16P2 => 2 GDP_C10H15N5O11P2 + alpha-D-mannosyl-beta-D-mannosyl-diacetylchitobiosyldiphosphodolichol_C53H92N2O27P2 | cytosol | 2.4.1.131 | KTR1 [YOR099W] | -
KRE2: Glycolipid 2-alpha-mannosyltransferase | beta-D-mannosyldiacetylchitobiosyldiphosphodolichol_C37H66N2O22P2 + 2 GDP-mannose_C16H25N5O16P2 => 2 GDP_C10H15N5O11P2 + alpha-D-mannosyl-beta-D-mannosyl-diacetylchitobiosyldiphosphodolichol_C53H92N2O27P2 | cytosol | 2.4.1.131 | KRE2 [YDR483W] | -
YUR1: Probable mannosyltransferase YUR1 | beta-D-mannosyldiacetylchitobiosyldiphosphodolichol_C37H66N2O22P2 + 2 GDP-mannose_C16H25N5O16P2 => 2 GDP_C10H15N5O11P2 + alpha-D-mannosyl-beta-D-mannosyl-diacetylchitobiosyldiphosphodolichol_C53H92N2O27P2 | cytosol | 2.4.1.131 | YUR1 [YJL139C] | -
SEC59: Dolichol kinase | CTP_C9H16N3O14P3 + dolichol_C15H28O => dolichyl phosphate + CDP_C9H15N3O11P2 | cytosol | 2.7.1.108 | SEC59 [YMR013C] | -
DPM1: Dolichol-phosphate mannosyltransferase | dolichyl phosphate + GDP-mannose_C16H25N5O16P2 => dolichyl phosphate D-mannose_C31H55O9P + GDP_C10H15N5O11P2 | cytosol | 2.4.1.83 | DPM1 [YPR183W] | -
PMT6: Dolichyl-phosphate-mannose--protein mannosyltransferase 6 | dolichyl phosphate D-mannose_C31H55O9P => mannan_C6H10O5 + dolichyl phosphate | cytosol | 2.4.1.109 | PMT6 [YGR199W] | -
PMT3: Dolichyl-phosphate-mannose--protein mannosyltransferase 3 | dolichyl phosphate D-mannose_C31H55O9P => mannan_C6H10O5 + dolichyl phosphate | cytosol | 2.4.1.109 | PMT3 [YOR321W] | -
PMT2: Dolichyl-phosphate-mannose--protein mannosyltransferase 2 | dolichyl phosphate D-mannose_C31H55O9P => mannan_C6H10O5 + dolichyl phosphate | cytosol | 2.4.1.109 | PMT2 [YAL023C] | -
PMT5: Dolichyl-phosphate-mannose--protein mannosyltransferase 5 | dolichyl phosphate D-mannose_C31H55O9P => mannan_C6H10O5 + dolichyl phosphate | cytosol | 2.4.1.109 | PMT5 [YDL093W] | -
PMT4: Dolichyl-phosphate-mannose--protein mannosyltransferase 4 | dolichyl phosphate D-mannose_C31H55O9P => mannan_C6H10O5 + dolichyl phosphate | cytosol | 2.4.1.109 | PMT4 [YJR143C] | -
PMT1: Dolichyl-phosphate-mannose--protein mannosyltransferase 1 | dolichyl phosphate D-mannose_C31H55O9P => mannan_C6H10O5 + dolichyl phosphate | cytosol | 2.4.1.109 | PMT1 [YDL095W] | -